Nicotinate and nicotinamide metabolism in Subdoligranulum variabile
Subsystem of 214851.0 (lanl/friendlyNets), a genome-scale metabolic model of Subdoligranulum variabile. It holds 10 reactions and 8 genes.
The model file names no subsystems; reactions are grouped by the subsystem or pathway that their identifiers have in BiGG, VMH, KEGG or MetaCyc, so a group may be only a fragment of its pathway.

- H2O + Nicotinamide ribonucleotide ⇌ Nicotinate ribonucleotide + NH3 in the cytosol. Nicotinamide-D-ribonucleotide amidohydrolase (EC 3.5.1.42), encoded by WP_007047247.1.
- ATP + Nicotinate ribonucleotide ⇌ Deamido-NAD + PPi in the cytosol. ATP:nicotinamide-nucleotide adenylyltransferase (EC 2.7.7.1, 2.7.7.18), encoded by WP_007047787.1.
- ATP + NH3 + Deamido-NAD → NAD + PPi + AMP + 2 H+ in the cytosol. deamido-NAD+:ammonia ligase (AMP-forming) (EC 6.3.1.5, 6.3.5.1), encoded by WP_007046363.1.
- PPi + Nicotinate ribonucleotide ⇌ PRPP + Niacin in the cytosol. Nicotinate D-ribonucleotide:diphosphate phosphoribosyltransferase (EC 2.4.2.11), encoded by WP_007046669.1.
- H2O + ATP + PRPP + Niacin → ADP + Phosphate + PPi + H+ + Nicotinate ribonucleotide in the cytosol. nicotinic acid mononucleotide pyrophosphorylase (EC 2.4.2.11, 6.3.4.21), encoded by WP_007046669.1.
- Nicotinate D-ribonucleoside + Phosphate ⇌ H+ + Niacin + Ribose 1-phosphate in the cytosol. Nicotinate D-ribonucleoside:orthophosphate ribosyltransferase (EC 2.4.2.1), encoded by WP_007046602.1 or WP_007046913.1.
- N-Ribosylnicotinamide + Phosphate ⇌ H+ + Nicotinamide + Ribose 1-phosphate in the cytosol. N-Ribosylnicotinamide:orthophosphate ribosyltransferase (EC 2.4.2.1), encoded by WP_007046602.1 or WP_007046913.1.
- Nicotinamide + H2O → Niacin + NH3 in the cytosol. Nicotinamide amidohydrolase (EC 3.5.1.19, 3.5.1.4), encoded by WP_007046011.1.
- ATP + Nicotinamide ribonucleotide → NAD + PPi in the cytosol. ATP:nicotinamide-nucleotide adenylyltransferase (EC 2.7.7.1, 2.7.7.18), encoded by WP_007047787.1.
- ATP + NAD → NADP + ADP + H+ in the cytosol. ATP:NAD+ 2'-phosphotransferase (EC 2.7.1.23), encoded by WP_007046390.1.

Genes: WP_007047247.1, WP_007046011.1, WP_007047787.1, WP_007046602.1, WP_007046913.1, WP_007046669.1, WP_007046390.1, WP_007046363.1